One subsystem of Gut microbiome atlas model msp_0633, a genome-scale metabolic model of Klebsiella michiganensis 1 (metagenomic species pangenome msp_0633): 7 reactions.
The model file names no subsystems; reactions are grouped by the subsystem or pathway that their identifiers have in BiGG, VMH, KEGG or MetaCyc, so a group may be only a fragment of its pathway.

1. Pyruvate:carbon-dioxide ligase (ADP-forming), EC 6.4.1.1
   ATP + Pyruvate + H2CO3 ⇌ ADP + Phosphate + Oxaloacetate + H+  (cytosol)

2. Citrate oxaloacetate-lyase ((pro-3S)-CH2COO- -> acetyl-CoA), EC 2.3.3.1, 2.3.3.3, 4.1.3.7
   H2O + Acetyl-CoA + Oxaloacetate → CoA + H+ + Citrate  (cytosol)

3. citrate hydro-lyase, EC 4.2.1.3, 4.2.1.4
   Citrate ⇌ H2O + cis-Aconitate  (cytosol)

4. isocitrate hydro-lyase, EC 4.2.1.3
   Isocitrate ⇌ H2O + cis-Aconitate  (cytosol)

5. Isocitrate:NAD+ oxidoreductase (decarboxylating), EC 1.1.1.41, 1.1.1.286
   NAD + Isocitrate → NADH + CO2 + 2-Oxoglutarate  (cytosol)

6. 2-oxoglutarate:ferredoxin oxidoreductase (decarboxylating), EC 1.2.7.3
   CoA + 2-Oxoglutarate + 2 Oxidizedferredoxin → CO2 + 2 H+ + Succinyl-CoA + 2 Reducedferredoxin  (cytosol)

7. Succinate:ubiquinone oxidoreductase, EC 1.3.5.1
   Succinate + Q ⇌ Fumarate + QH2  (cytosol)

Subsystem: Citrate cycle (TCA cycle)